Pathway: Other glycan degradation - Streptomyces sp. 769
KEGG pathway stre00511
Organism: Streptomyces sp. 769 (Prokaryotes > Bacteria > Actinomycetota > Streptomyces)
The steps and any description are KEGG's general ones. This genome's genes are matched to them by orthology.
Class: Metabolism > Glycan biosynthesis and metabolism

## Genes
  GZL_02272: neuraminidase [K01186; EC 3.2.1.18]
  GZL_05516: sugar hydrolase [K12373; EC 3.2.1.52]
  GZL_03818: putative glycosylhydrolase [K12373; EC 3.2.1.52]
  GZL_05649: beta-N-acetylhexosaminidase [K12373; EC 3.2.1.52]
  GZL_02657: Alpha-mannosidase [K01191; EC 3.2.1.24]
  GZL_01519: alpha-mannosidase [K01191; EC 3.2.1.24]
